Lipoic acid metabolism in Streptococcus infantarius (strain CJ18)
Subsystem of Path2Models BMID000000140752, a genome-scale metabolic model of Streptococcus infantarius (strain CJ18). It holds 2 reactions and 1 gene.
The model assigns no subsystems; reactions are grouped by the KEGG pathway of their KEGG reaction, so a group may be only a fragment of its pathway. Arrows are two-way because the pipeline did not curate directions.

- AMP + a [lipoyl-carrier protein] N6-lipoyl-L-lysine ⇌ lipoyl-AMP(1-) + apoprotein in the intracellular. R07771 (EC 2.7.7.63), encoded by Sinf_0854.
- H(+) + lipoate + ATP ⇌ diphosphate(3-) + lipoyl-AMP(1-) in the intracellular. ATP:lipoate adenylyltransferase (EC 2.7.7.63), encoded by Sinf_0854.